Glycerolipid metabolism in Saccharomyces cerevisiae
Subsystem of Saccharomyces cerevisiae-O-971.6734299392424 (SandraCastilloPriego/CarveFungi), a genome-scale metabolic model of Saccharomyces cerevisiae. It holds 10 reactions and 10 genes.
The model file names no subsystems; reactions are grouped by the subsystem or pathway that their identifiers have in BiGG, VMH, KEGG or MetaCyc, so a group may be only a fragment of its pathway.

- acyl-CoA + sn-glycerol 3-phosphate(2-) + 2 H+ → 1-acyl-sn-glycerol 3-phosphate + coenzyme A(4-) in the cytosol. acyl-CoA:sn-glycerol-3-phosphate 1-O-acyltransferase (2.3.1.15), encoded by NP_009542.1.
- 1-acyl-sn-glycerol 3-phosphate + acyl-CoA → coenzyme A(4-) + 2 H+ + phosphatidate in the cytosol. acyl-CoA:1-acyl-sn-glycerol-3-phosphate 2-O-acyltransferase (2.3.1.51), encoded by NP_013015.1.
- acyl-CoA + 2-monoglyceride + 2 H+ → 1,2-diacyl-sn-glycerol + coenzyme A(4-) in the endoplasmic reticulum. acyl-CoA:2-acylglycerol O-acyltransferase (2.3.1.22), no gene assigned.
- ATP(4-) + glycerol → ADP(3-) + sn-glycerol 3-phosphate(2-) + H+ in the mitochondrion. ATP:glycerol 3-phosphotransferase (2.7.1.30), encoded by NP_011831.1.
- 1-acylglycerol + H2O → fatty acid + glycerol in the cytosol. 1-acylglycerol acylhydrolase (3.1.1.23), encoded by NP_012829.1.
- glycerol + NADP(3-) ⇌ dihydroxyacetone + H+ + NADPH(4-) in the cytosol. glycerol:NADP+ 2-oxidoreductase (glycerone-forming) (1.1.1.156), encoded by NP_014763.1 or NP_010656.1.
- ATP(4-) + dihydroxyacetone → ADP(3-) + glycerone phosphate + H+ in the cytosol. ATP:glycerone phosphotransferase (2.7.1.29), encoded by NP_116602.1 or NP_013641.1.
- sn-glycerol 3-phosphate(2-) + H2O → glycerol + phosphate in the cytosol. sn-glycerol-3-phosphate phosphohydrolase (3.1.3.21), encoded by NP_012211.2 or NP_010984.3.
- 1,2-diacyl-sn-glycerol + acyl-CoA + 2 H+ → coenzyme A(4-) + triglyceride in the cytosol. acyl-CoA:1.2-diacyl-sn-glycerol O-acyltransferase (2.3.1.20), no gene assigned.
- H2O + triglyceride → 1,2-diacyl-sn-glycerol + fatty acid in the cytosol. triacylglycerol acylhydrolase (3.1.1.3), encoded by NP_013015.1.

Genes: NP_014763.1, NP_010656.1, NP_009542.1, NP_013015.1, NP_116602.1, NP_013641.1, NP_011831.1, NP_012829.1, NP_012211.2, NP_010984.3